169435.0 (lanl/friendlyNets), a genome-scale metabolic model of Anaerotruncus colihominis: subsystems with one or two reactions
The model file names no subsystems; reactions are grouped by the subsystem or pathway that their identifiers have in BiGG, VMH, KEGG or MetaCyc, so a group may be only a fragment of its pathway.

- NADP + (S)-3-Hydroxybutyryl-CoA <-> NADPH + Acetoacetyl-CoA + H+ in the cytosol. (S)-3-Hydroxybutanoyl-CoA:NADP+ oxidoreductase (EC 1.1.1.157), encoded by NQ528_RS10405 [WP_024730223.1].
Subsystem: Benzoate degradation

- L-Lysine + H+ -> CO2 + Cadaverine in the cytosol. L-lysine carboxy-lyase (cadaverine-forming) (EC 4.1.1.18), encoded by NQ528_RS17655 [WP_006874659.1].
- 2-Oxo-6-aminocaproate -> delta1-Piperideine-2-carboxylate + H2O + H+ in the cytosol. 6-Amino-2-oxohexanoate cyclation, no gene assigned.
Subsystem: Lysine degradation

- S-Ribosylhomocysteine -> Homocysteine + 4-5-dihydroxy-2-3-pentanedione in the cytosol. S-ribosylhomocysteine lyase (EC 4.4.1.21), encoded by NQ528_RS00115 [WP_006875429.1].
Subsystem: S-adenosyl-L-methionine cycle I

- D-Arabinose5-phosphate <-> D-Ribulose5-phosphate in the cytosol. D-arabinose-5-phosphate aldose-ketose-isomerase (EC 5.3.1.13), encoded by NQ528_RS11915 [WP_006876164.1] or NQ528_RS06440 [WP_024730657.1].
Subsystem: superpathway of (Kdo)2-lipid A biosynthesis

- H2O + PPi -> 2 Phosphate + H+ in the cytosol. diphosphate phosphohydrolase (EC 3.6.1.1), encoded by NQ528_RS04920 [WP_024730791.1].
Subsystem: (aminomethyl)phosphonate degradation

- 2,4-Dihydroxyhept-2-enedioate -> 4-Oxobutanoate + Pyruvate in the cytosol. rxn01203 (EC 4.1.2.-), encoded by NQ528_RS08585 [WP_006875204.1].
- Acetoacetate + H+ + Fumarate <-> Fumarylacetoacetate + H2O in the cytosol. 4-fumarylacetoacetate fumarylhydrolase (EC 3.7.1.2), encoded by NQ528_RS07085 [WP_024730580.1] or NQ528_RS01790 [WP_040343337.1].
Subsystem: Tyrosine metabolism

- ATP + Acetate <-> Acetylphosphate + ADP in the cytosol. ATP:acetate phosphotransferase (EC 2.7.2.1, 2.7.2.15), encoded by NQ528_RS13485 [WP_006873378.1] or NQ528_RS04750 [WP_006874046.1].
Subsystem: Taurine and hypotaurine metabolism

- 2-Deoxy-D-gluconate + NAD <-> 3-Dehydro-2-deoxy-D-gluconate + NADH + H+ in the cytosol. 2-deoxy-D-gluconate 3-dehydrogenase (EC 1.1.1.125), encoded by kduD [WP_006877076.1].
Subsystem: 2-deoxy-D-glucose 6-phosphate degradation

- Inositol 1-phosphate + H2O -> L-Inositol + Phosphate in the cytosol. 1D-myo-Inositol 1-phosphate phosphohydrolase (EC 3.1.3.25), encoded by NQ528_RS11185 [WP_006874911.1].
- Inositol 4-phosphate + H2O -> Phosphate + L-Inositol in the cytosol. 1D-myo-Inositol 4-phosphate phosphohydrolase (EC 3.1.3.25), encoded by NQ528_RS11185 [WP_006874911.1].
Subsystem: Inositol phosphate metabolism

- Acetaldehyde + NAD + CoA <-> NADH + Acetyl-CoA + H+ in the cytosol. acetaldehyde:NAD+ oxidoreductase (CoA-acetylating) (EC 1.2.1.10), encoded by NQ528_RS14355 [WP_006874480.1] or NQ528_RS17420 [WP_006874595.1].
- 2-Oxoglutarate + L-Phenylalanine <-> L-Glutamate + Phenylpyruvate in the cytosol. L-Phenylalanine:2-oxoglutarate aminotransferase (EC 2.6.1.1, 2.6.1.5, 2.6.1.57), encoded by NQ528_RS06965 [WP_006875852.1] or NQ528_RS01520 [WP_040343355.1] or NQ528_RS04860 [WP_006874076.1] or NQ528_RS08815 [WP_006875260.1].
Subsystem: Phenylalanine metabolism

- 2 Acetyl-CoA <-> CoA + Acetoacetyl-CoA in the cytosol. Acetyl-CoA:acetyl-CoA C-acetyltransferase (EC 2.3.1.9), encoded by NQ528_RS10415 [WP_006877253.1] or NQ528_RS10415 [WP_006877253.1].
Subsystem: Fatty Acid Degradation

- L-Aspartate4-semialdehyde + Pyruvate -> Dihydrodipicolinate + 2 H2O + H+ in the cytosol. L-Aspartate-4-semialdehyde hydro-lyase (adding pyruvate and cyclizing) (EC 4.2.1.52), encoded by dapA [WP_006875270.1] or dapA [WP_006876782.1] or NQ528_RS03225 [WP_006873682.1].
Subsystem: L-lysine biosynthesis I

- Riboflavin + ATP -> FMN + ADP + H+ in the cytosol. ATP:riboflavin 5'-phosphotransferase (EC 2.7.1.26), encoded by ribF [WP_006876882.1].
- ATP + FMN -> FAD + PPi in the cytosol. ATP:FMN adenylyltransferase (EC 2.7.7.2), encoded by ribF [WP_006876882.1].
Subsystem: Riboflavin metabolism

- Sedoheptulose 1,7-bisphosphate <-> D-Erythrose4-phosphate + Glycerone-phosphate in the cytosol. Sedoheptulose 1,7-bisphosphate D-glyceraldehyde-3-phosphate-lyase (EC 4.1.2.-, 4.1.2.13), encoded by fba [WP_006874258.1].
- D-fructose-6-phosphate + Glyceraldehyde3-phosphate <-> D-Xylulose5-phosphate + D-Erythrose4-phosphate in the cytosol. D-Fructose 6-phosphate:D-glyceraldehyde-3-phosphate glycolaldehyde transferase (EC 2.2.1.1), encoded by NQ528_RS05695 [WP_006874287.1] or NQ528_RS01020 [WP_006876977.1] or NQ528_RS11895 [WP_040343025.1] or NQ528_RS01685 [WP_024731038.1] or NQ528_RS07520 [WP_006875728.1] or NQ528_RS07515 [WP_006875729.1] or NQ528_RS01025 [WP_006876976.1] or NQ528_RS05690 [WP_024730701.1] or NQ528_RS11900 [WP_040343086.1] or NQ528_RS01690 [WP_040343344.1].
Subsystem: Carbon fixation in photosynthetic organisms

- 5-Dehydro-4-deoxy-D-glucarate + H+ -> 2,5-Dioxopentanoate + H2O + CO2 in the cytosol. 5-Dehydro-4-deoxy-D-glucarate hydro-lyase (decarboxylating) (EC 4.2.1.41), encoded by NQ528_RS06480 [WP_006875961.1].
- L-Ascorbate 6-phosphate + H2O -> 3-keto-L-gulonate-6-phosphate in the cytosol. L-ascorbate 6-phosphate lactonase (EC 3.1.1.-), encoded by ulaG [WP_040343371.1].
Subsystem: Ascorbate and aldarate metabolism

- O2 + H2O2 -> 2 O2- + 2 H+ in the cytosol. Superoxide:superoxide oxidoreductase (EC 1.15.1.1), encoded by NQ528_RS05640 [WP_040342272.1].
Subsystem: superoxide radicals degradation

- Farnesyldiphosphate + Isopentenyldiphosphate -> trans,trans,cis-Geranylgeranyl diphosphate + PPi + H+ in the cytosol. Farnesyl diphosphate:Isopentenyl diphosphate farnesyl cistransferase (EC 2.5.1.-), encoded by uppS [WP_006875251.1].
Subsystem: rubber biosynthesis

- L-Tryptophan + H2O -> indol + NH3 + Pyruvate in the cytosol. L-tryptophan indole-lyase (deaminating; pyruvate-forming) (EC 4.1.99.1), encoded by NQ528_RS16450 [WP_006873423.1] or NQ528_RS12560 [WP_024729997.1].
- 2-Amino-3-carboxymuconate semialdehyde -> Quinolinate + H2O in the cytosol. rxn02989, no gene assigned.
Subsystem: Tryptophan metabolism

- Butanal + NADH + H+ <-> n-Butanol + NAD in the cytosol. rxn02527 (EC 1.1.1.-), encoded by NQ528_RS01535 [WP_006876853.1] or NQ528_RS03185 [WP_040342084.1].
- ATP + CoA + Acetoacetate -> PPi + AMP + H+ + Acetoacetyl-CoA in the cytosol. Acetoacetate:CoA ligase (AMP-forming) (EC 6.2.1.16), encoded by NQ528_RS13940 [WP_006874374.1] or NQ528_RS09605 [WP_040343451.1].
Subsystem: Butanoate metabolism

- Phosphoenolpyruvate + Glycerone <-> Pyruvate + Glycerone-phosphate in the cytosol. Phosphoenolpyruvate:glycerone phosphotransferase (EC 2.7.1.121), encoded by dhaL [WP_006874777.1] or NQ528_RS00365 [WP_006875503.1] or NQ528_RS14400 [WP_040342413.1] or dhaK [WP_006874776.1].
Subsystem: glycerol degradation V

- H2O + Cys-Gly <-> Glycine + L-Cysteine in the cytosol. L-cysteinylglycine dipeptidase (EC 3.4.11.1, 3.4.11.2, 3.4.11.23), encoded by map [WP_006873263.1] or NQ528_RS00440 [WP_006875522.1] or NQ528_RS06810 [WP_006875889.1].
Subsystem: Glutathione metabolism

- S-Adenosyl-L-methionine + UroporphyrinogenIII <-> Precorrin 1 + S-Adenosyl-homocysteine + H+ in the cytosol. S-adenosyl-L-methionine:uroporphyrinogen-III C-methyltransferase (EC 2.1.1.107), encoded by cobA [WP_006874207.1].
- S-Adenosyl-L-methionine + Precorrin 1 <-> S-Adenosyl-homocysteine + Precorrin 2 in the cytosol. S-adenosyl-L-methionine:precorrin-1 C-methyltransferase (EC 2.1.1.107), encoded by cobA [WP_006874207.1].
Subsystem: adenosylcobalamin biosynthesis II (aerobic)

- L-Alanine <-> D-Alanine in the cytosol. alanine racemase (EC 5.1.1.1), encoded by NQ528_RS10360 [WP_006877240.1] or alr [WP_006875023.1].
- ATP + 2 D-Alanine -> ADP + Phosphate + H+ + Ala-Ala in the cytosol. D-AlanineD-Alanine ligase (ADP-forming) (EC 6.3.2.4), encoded by NQ528_RS15835 [WP_006876593.1].
Subsystem: D-Alanine metabolism

- Geranylgeranyl diphosphate + Isopentenyldiphosphate -> pendp + PPi + H+ in the cytosol. geranylgeranyl-diphosphate:isopentenyl-diphosphate transtransferase (EC 2.5.1.81), encoded by NQ528_RS06830 [WP_006875885.1].
Subsystem: ophiobolin F biosynthesis

- Succinate + Ubiquinone-8 <-> Fumarate + Ubiquinol-8 in the cytosol. fumarate reductase complex (i.e. FRD, involved in anaerobic respiration, repressed in aerobic respiration) (EC 1.3.5.1, 1.3.99.1), encoded by NQ528_RS09110 [WP_040342687.1] or NQ528_RS09935 [WP_040343462.1] or NQ528_RS09115 [WP_006875328.1] or NQ528_RS09930 [WP_006877134.1].
Subsystem: aerobic respiration I (cytochrome c)

- Selenide + H2O + ATP -> Selenophosphate + Phosphate + AMP + 2 H+ in the cytosol. ATP:selenide, water phosphotransferase (EC 2.7.9.3), encoded by selD [WP_081726379.1].
Subsystem: Selenocompound metabolism

- ATP + CoA + ocdca -> PPi + AMP + H+ + strcoa in the cytosol. acyl-coenzyme A ligase (EC 6.2.1.3), encoded by NQ528_RS13940 [WP_006874374.1] or NQ528_RS09605 [WP_040343451.1].
- ATP + CoA + Myristic acid -> PPi + AMP + H+ + Myristoyl-CoA in the cytosol. acyl-coenzyme A ligase (EC 6.2.1.3), encoded by NQ528_RS13940 [WP_006874374.1] or NQ528_RS09605 [WP_040343451.1].
Subsystem: long-chain fatty acid activation

- Arsenite [cytosol] <-> Arsenite [extracellular space]. arsenite transporter via uniport, encoded by NQ528_RS01180 [WP_006876938.1].
Subsystem: arsenic detoxification (mammals)

- ATP + Decanoate + ACP -> PPi + AMP + H+ + Decanoyl-ACP in the cytosol. acyl-[acyl-carrier-protein] synthetase  (n-C10:0) (EC 6.2.1.20), encoded by NQ528_RS17120 [WP_024729485.1].
Subsystem: 9-decynoate biosynthesis

- ATP + Sedoheptulose7-phosphate -> ADP + H+ + Sedoheptulose 1,7-bisphosphate in the cytosol. ATP:Sedoheptulose 7-phosphate 1-phosphotransferase (EC 2.7.1.11), encoded by pfkA [WP_006875615.1] or NQ528_RS05265 [WP_006874187.1].
Subsystem: sedoheptulose bisphosphate bypass

- (2R,5Z)-4-methyl-5-[2-(phosphonatooxy)ethylidene]-2,5-dihydro-1,3-thiazole-2-carboxylate + 2 H+ + 4-Amino-2-methyl-5-diphosphomethylpyrimidine -> CO2 + PPi + Thiamine phosphate in the cytosol. thiamin phosphate synthase (EC 2.5.1.3), encoded by thiE [WP_040342582.1].
Subsystem: thiamine diphosphate biosynthesis I (E. coli)

- (8S)-3',8-cyclo-7,8-dihydroguanosine 5'-triphosphate + H2O <-> 8-amino-2,12,12-trihydroxy-4,4a,5a,6,9,10,11,11a,12,12a-decahydro-[1,3,2]dioxaphosphinino[4',5':5,6]pyrano[3,2-g]pteridine 2-oxide + PPi in the cytosol. rxn45996_c0 (EC 4.6.1.17), encoded by moaC [WP_006873489.1].
- Molybdate + 5'-O-{[({[(5aR,8R,9aR)-2-amino-4-oxo-6-sulfanyl-7-sulfido-3,5,5a,8,9a,10-hexahydro-4H-pyrano[3,2-g]pteridin-8-yl]methoxy}phosphinato)oxy]phosphinato}adenosine + H+ -> Mo-molybdopterin + H2O + AMP in the cytosol. adenylyl-molybdopterin:molybdate molybdate transferase (AMP-forming) (EC 2.10.1.1), encoded by NQ528_RS06065 [WP_024730662.1] or NQ528_RS03465 [WP_006873490.1] or NQ528_RS11400 [WP_006874964.1].
Subsystem: molybdenum cofactor biosynthesis

- Molybdopterin + H+ + Mo-molybdopterin <-> H2O + bis(molybdenum cofactor) in the cytosol. rxn41683_c0, encoded by mobA [WP_006874966.1].
- bis(molybdenum cofactor) + 2 GTP <-> bis(guanylyl molybdopterin) cofactor + 2 PPi in the cytosol. rxn44539_c0 (EC 2.7.7.77), encoded by mobA [WP_006874966.1].
Subsystem: bis(guanylyl molybdenum cofactor) biosynthesis

- CTP + Mo-molybdopterin <-> MCD + PPi in the cytosol. molybdenum cofactor cytidylyltransferase (EC 2.7.7.76), encoded by NQ528_RS03505 [WP_006873500.1] or NQ528_RS15505 [WP_006876512.1].
Subsystem: cytidylyl molybdenum cofactor biosynthesis

- GTP + Mo-molybdopterin <-> MGD + PPi in the cytosol. MobA (EC 2.7.7.77), encoded by mobA [WP_006874966.1].
Subsystem: guanylyl molybdenum cofactor biosynthesis

- NAD + CoA + Pyruvate -> NADH + CO2 + Acetyl-CoA in the cytosol. pyruvate:NAD+ 2-oxidoreductase (CoA-acetylating) (EC 1.2.1.-, 1.2.1.M10, 1.2.4.1), encoded by lpdA [WP_040342149.1].
Subsystem: pyruvate fermentation to acetate and lactate I

- Oxidized-flavodoxins + H2O + 1-Hydroxy-2-methyl-2-butenyl 4-diphosphate <-> Reduced-flavodoxins + 2 H+ + 2-C-methyl-D-erythritol2-4-cyclodiphosphate in the cytosol. rxn43581_c0 (EC 1.17.7.3), encoded by ispG [WP_040342683.1].
Subsystem: methylerythritol phosphate pathway I

- 6-deoxy-alpha-L-galactopyranose <-> 6-deoxy-beta-L-galactopyranose in the cytosol. RXN0-5298 (EC 5.1.3.-, 5.1.3.29), encoded by NQ528_RS06435 [WP_006875970.1].
Subsystem: superpathway of fucose and rhamnose degradation

- Phosphate + Maltotetraose -> Glucose-1-phosphate + Amylotriose in the cytosol. maltodextrin phosphorylase (EC 2.4.1.1), encoded by NQ528_RS17590 [WP_006874642.1] or NQ528_RS16360 [WP_006876721.1].
Subsystem: glycogen degradation I

- H2O2 + 2-Oxo-6-aminocaproate -> 5-Aminopentanoate + H2O + CO2 in the cytosol. RXN-8243, no gene assigned.
Subsystem: L-lysine degradation VII

- 1-4-Dihydroxy-2-naphthoate + Farnesylfarnesylgeraniol -> CO2 + PPi + 2-Demethylmenaquinol 8 in the cytosol. 1,4-dihydroxy-2-naphthoate octaprenyltransferase (EC 2.5.1.74), no gene assigned.
- S-Adenosyl-L-methionine + 2-Octaprenyl-3-methyl-5-hydroxy-6-methoxy-1,4-benzoquinone -> S-Adenosyl-homocysteine + H+ + Ubiquinol-8 in the cytosol. 5-demethylubiquinone-8 methyltransferase (EC 2.1.1.64), no gene assigned.
Subsystem: superpathway of chorismate metabolism

- UDP-N-acetyl-D-mannosamine + Undecaprenyl diphospho N-acetyl-glucosamine -> N-Acetyl-beta-D-mannosaminyl-1,4-N-acetyl-D- glucosaminyldiphosphoundecaprenol + UDP in the cytosol. UDP-N-acetyl-D-mannosamine:N-acetyl-beta-D-glucosaminyldiphosphoundecaprenol beta-1,4-N-acetylmannosaminyltransferase (EC 2.4.1.187), no gene assigned.
Subsystem: poly(ribitol phosphate) wall teichoic acid biosynthesis I (B. subtilis)

- UDP-N-acetylglucosamine + Undecaprenylphosphate -> UMP + Undecaprenyl diphospho N-acetyl-glucosamine in the cytosol. UDP-N-acetyl-D-glucosamine:undecaprenyl-phosphate N-acetyl-D-glucosamine phosphotransferase (EC 2.7.8.33), no gene assigned.
Subsystem: enterobacterial common antigen biosynthesis

- UDP + Trehalose 6-phosphate -> UDP-glucose + D-glucose-6-phosphate in the cytosol. UDPglucose:D-glucose-6-phosphate 1-alpha-D-glucosyltransferase (EC 2.4.1.15), no gene assigned.
Subsystem: trehalose biosynthesis I

- L-Glutamine + ribose-5-phosphate + Glyceraldehyde3-phosphate -> 3 H2O + Phosphate + Pyridoxal phosphate + L-Glutamate + H+ in the cytosol. pyridoxal 5'-phosphate synthase (glutamine hydrolyzing) (EC 4.3.3.6), no gene assigned.
Subsystem: pyridoxal 5'-phosphate biosynthesis II

- Dehydroalanine -> 2-iminiopropanoate in the cytosol. rxn41492_c0, no gene assigned.
- H2O + 2-iminiopropanoate -> NH3 + Pyruvate in the cytosol. rxn44493_c0, no gene assigned.
Subsystem: L-methionine biosynthesis I

- L-Cysteine -> H+ + H2S + Dehydroalanine in the cytosol. rxn47875_c0, no gene assigned.
Subsystem: L-cysteine degradation II

- ADP [cytosol] + Phosphate [cytosol] + 4 H+ [extracellular space] -> H2O [cytosol] + ATP [cytosol] + 3 H+ [cytosol]. coupling factors (F0, F1 and CF1) (EC 3.6.3.14, 7.1.2.2), no gene assigned.
Subsystem: ATP biosynthesis